# Metabolic pathways - Yersinia rohdei (part 2 of 9)
KEGG pathway yro01100
Organism: Yersinia rohdei (Prokaryotes > Bacteria > Enterobacteria > Yersinia)
Derived from the reference map by orthology, which does not show that the pathway is active here.

Valine/isoleucine biosynthesis, pyruvate => valine / 2-oxobutanoate => isoleucine (module M00019, complete in this genome):
(5) 3-Methyl-2-oxobutanoic acid <=> L-Valine. L-Valine + 2-Oxoglutarate <=> 3-Methyl-2-oxobutanoic acid + L-Glutamate (R01214, EC 2.6.1.42). Catalysed by branched-chain amino acid aminotransferase: ilvE (CH64_2741).
(6) New starting compound: 2-Oxobutanoate <=> (S)-2-Aceto-2-hydroxybutanoate. Pyruvate + 2-Oxobutanoate <=> (S)-2-Aceto-2-hydroxybutanoate + CO2 (R08648, EC 2.2.1.6). Catalysed by acetolactate synthase I/II/III large subunit: CH64_1866, ilvB; acetolactate synthase I/III small subunit: ilvN; acetolactate synthase II small subunit: ilvM.
(7) (S)-2-Aceto-2-hydroxybutanoate <=> (R)-3-Hydroxy-3-methyl-2-oxopentanoate (R05069, EC 1.1.1.86). Catalysed by ketol-acid reductoisomerase: ilvC.
(8) (R)-3-Hydroxy-3-methyl-2-oxopentanoate => (R)-2,3-Dihydroxy-3-methylpentanoate. (R)-2,3-Dihydroxy-3-methylpentanoate + NADP+ <=> (R)-3-Hydroxy-3-methyl-2-oxopentanoate + NADPH + H+ (R05068, EC 1.1.1.86). Catalysed by ketol-acid reductoisomerase: ilvC.
(9) (R)-2,3-Dihydroxy-3-methylpentanoate <=> (S)-3-Methyl-2-oxopentanoic acid. (R)-2,3-Dihydroxy-3-methylpentanoate <=> (S)-3-Methyl-2-oxopentanoic acid + H2O (R05070, EC 4.2.1.9). Catalysed by dihydroxy-acid dehydratase: ilvD.
(10) (S)-3-Methyl-2-oxopentanoic acid <=> L-Isoleucine. L-Isoleucine + 2-Oxoglutarate <=> (S)-3-Methyl-2-oxopentanoic acid + L-Glutamate (R02199, EC 2.6.1.42). Catalysed by branched-chain amino acid aminotransferase: ilvE.

Methionine salvage pathway (module M00034, complete in this genome):
(1) L-Methionine <=> S-Adenosyl-L-methionine. Orthophosphate + Diphosphate + S-Adenosyl-L-methionine <=> ATP + L-Methionine + H2O (R00177, EC 2.5.1.6). Catalysed by S-adenosylmethionine synthetase: metK (CH64_1808).
(2) S-Adenosyl-L-methionine <=> S-Adenosylmethioninamine. S-Adenosyl-L-methionine + H+ <=> S-Adenosylmethioninamine + CO2 (R00178, EC 4.1.1.50). Catalysed by S-adenosylmethionine decarboxylase: speD (CH64_3330).
(3) S-Adenosylmethioninamine <=> 5'-Methylthioadenosine. S-Adenosylmethioninamine + Putrescine <=> 5'-Methylthioadenosine + Spermidine (R01920, EC 2.5.1.16). Catalysed by spermidine synthase: speE (CH64_3331).
(4) 5'-Methylthioadenosine <=> 5-Methylthio-D-ribose. 5'-Methylthioadenosine + H2O <=> Adenine + 5-Methylthio-D-ribose (R01401, EC 3.2.2.9). Catalysed by adenosylhomocysteine nucleosidase: mtnN (CH64_3356).
(5) 5-Methylthio-D-ribose <=> S-Methyl-5-thio-D-ribose 1-phosphate. ATP + 5-Methylthio-D-ribose <=> ADP + S-Methyl-5-thio-D-ribose 1-phosphate (R04143, EC 2.7.1.100). Catalysed by 5-methylthioribose kinase: mtnK (CH64_3499).
- Alternative to steps 4-5: 5'-Methylthioadenosine <=> S-Methyl-5-thio-D-ribose 1-phosphate. 5'-Methylthioadenosine + Orthophosphate <=> Adenine + S-Methyl-5-thio-D-ribose 1-phosphate (R01402, EC 2.4.2.28). Catalysed by purine-nucleoside/S-methyl-5'-thioadenosine phosphorylase / adenosine deaminase: CH64_3471.
(6) S-Methyl-5-thio-D-ribose 1-phosphate <=> S-Methyl-5-thio-D-ribulose 1-phosphate (R04420, EC 5.3.1.23). Catalysed by methylthioribose-1-phosphate isomerase: mtnA (CH64_3498).
(7) S-Methyl-5-thio-D-ribulose 1-phosphate <=> 2,3-Diketo-5-methylthiopentyl-1-phosphate. S-Methyl-5-thio-D-ribulose 1-phosphate <=> 2,3-Diketo-5-methylthiopentyl-1-phosphate + H2O (R07392, EC 4.2.1.109). Catalysed by methylthioribulose-1-phosphate dehydratase: mtnB (CH64_3495).
(8) 2,3-Diketo-5-methylthiopentyl-1-phosphate <=> 2-Hydroxy-3-keto-5-methylthiopentenyl-1-phosphate. Reaction R07393. No gene is listed for this step.
(9) 2-Hydroxy-3-keto-5-methylthiopentenyl-1-phosphate <=> 1,2-Dihydroxy-5-(methylthio)pent-1-en-3-one. Reaction R07394. No gene is listed for this step.
- Alternative to steps 8-9: 2,3-Diketo-5-methylthiopentyl-1-phosphate <=> 1,2-Dihydroxy-5-(methylthio)pent-1-en-3-one. 2,3-Diketo-5-methylthiopentyl-1-phosphate + H2O <=> 1,2-Dihydroxy-5-(methylthio)pent-1-en-3-one + Orthophosphate (R07395, EC 3.1.3.77). Catalysed by enolase-phosphatase E1: mtnC (CH64_3496).
(10) 1,2-Dihydroxy-5-(methylthio)pent-1-en-3-one <=> 4-Methylthio-2-oxobutanoic acid. 1,2-Dihydroxy-5-(methylthio)pent-1-en-3-one + Oxygen <=> 4-Methylthio-2-oxobutanoic acid + Formate (R07364, EC 1.13.11.54). Catalysed by 1,2-dihydroxy-3-keto-5-methylthiopentene dioxygenase: mtnD (CH64_3497).
(11) 4-Methylthio-2-oxobutanoic acid <=> L-Methionine. 4-Methylthio-2-oxobutanoic acid + L-Glutamate <=> L-Methionine + 2-Oxoglutarate (R07396, EC 2.6.1.57). Catalysed by aromatic-amino-acid transaminase: tyrB (CH64_2266).

Heme biosynthesis, plants and bacteria, glutamate => heme (module M00121, complete in this genome):
(1) L-Glutamate <=> L-Glutamyl-tRNA(Glu). tRNA(Glu) + L-Glutamate + ATP <=> L-Glutamyl-tRNA(Glu) + Diphosphate + AMP (R05578, EC 6.1.1.17). Catalysed by glutamyl-tRNA synthetase: gltX (CH64_1349).
(2) L-Glutamyl-tRNA(Glu) <=> (S)-4-Amino-5-oxopentanoate. L-Glutamyl-tRNA(Glu) + NADPH + H+ <=> (S)-4-Amino-5-oxopentanoate + tRNA(Glu) + NADP+ (R04109, EC 1.2.1.70). Catalysed by glutamyl-tRNA reductase: hemA (CH64_371).
(3) (S)-4-Amino-5-oxopentanoate <=> 5-Aminolevulinate. 5-Aminolevulinate <=> (S)-4-Amino-5-oxopentanoate (R02272, EC 5.4.3.8). Catalysed by glutamate-1-semialdehyde 2,1-aminomutase: hemL (CH64_3351).
(4) 5-Aminolevulinate <=> Porphobilinogen. 2 5-Aminolevulinate <=> Porphobilinogen + 2 H2O (R00036, EC 4.2.1.24). Catalysed by porphobilinogen synthase: CH64_2854.
(5) Porphobilinogen <=> Hydroxymethylbilane. 4 Porphobilinogen + H2O <=> Hydroxymethylbilane + 4 Ammonia (R00084, EC 2.5.1.61). Catalysed by hydroxymethylbilane synthase: hemC (CH64_2778).
(6) Hydroxymethylbilane <=> Uroporphyrinogen III. Hydroxymethylbilane <=> Uroporphyrinogen III + H2O (R03165, EC 4.2.1.75). Catalysed by uroporphyrinogen-III synthase: CH64_2777.
(7) Uroporphyrinogen III <=> Coproporphyrinogen III. Uroporphyrinogen III <=> Coproporphyrinogen III + 4 CO2 (R03197, EC 4.1.1.37). Catalysed by uroporphyrinogen decarboxylase: hemE (CH64_2894).
(8) Coproporphyrinogen III <=> Protoporphyrinogen IX. Coproporphyrinogen III + Oxygen <=> Protoporphyrinogen IX + 2 CO2 + 2 H2O (R03220, EC 1.3.3.3). Catalysed by coproporphyrinogen III oxidase: hemF (CH64_1381). Alternatively: Coproporphyrinogen III + 2 S-Adenosyl-L-methionine <=> Protoporphyrinogen IX + 2 CO2 + 2 L-Methionine + 2 5'-Deoxyadenosine (R06895, EC 1.3.98.3). Catalysed by oxygen-independent coproporphyrinogen III oxidase: hemN (CH64_2620).
(9) Protoporphyrinogen IX <=> Protoporphyrin. Protoporphyrinogen IX + 3 Quinone <=> Protoporphyrin + 3 Hydroquinone (R09489, EC 1.3.5.3). Catalysed by menaquinone-dependent protoporphyrinogen oxidase: CH64_2863.
(10) Protoporphyrin <=> Heme. Protoporphyrin + Fe2+ <=> Heme + 2 H+ (R00310, EC 4.98.1.1). Catalysed by protoporphyrin/coproporphyrin ferrochelatase: hemH (CH64_3619).

Histidine biosynthesis, PRPP => histidine (module M00026, complete in this genome):
(1) 5-Phospho-alpha-D-ribose 1-diphosphate <=> 1-(5-Phospho-D-ribosyl)-ATP. 1-(5-Phospho-D-ribosyl)-ATP + Diphosphate <=> ATP + 5-Phospho-alpha-D-ribose 1-diphosphate (R01071, EC 2.4.2.17). Catalysed by ATP phosphoribosyltransferase: hisG (CH64_68).
(2) 1-(5-Phospho-D-ribosyl)-ATP <=> Phosphoribosyl-AMP. 1-(5-Phospho-D-ribosyl)-ATP + H2O <=> Phosphoribosyl-AMP + Diphosphate (R04035, EC 3.6.1.31). Catalysed by phosphoribosyl-AMP cyclohydrolase / phosphoribosyl-ATP pyrophosphohydrolase: hisE (CH64_61).
(3) Phosphoribosyl-AMP <=> 5-(5-Phospho-D-ribosylaminoformimino)-1-(5-phosphoribosyl)-imidazole-4-carboxamide. Phosphoribosyl-AMP + H2O <=> 5-(5-Phospho-D-ribosylaminoformimino)-1-(5-phosphoribosyl)-imidazole-4-carboxamide (R04037, EC 3.5.4.19). Catalysed by phosphoribosyl-AMP cyclohydrolase / phosphoribosyl-ATP pyrophosphohydrolase: hisE.
(4) 5-(5-Phospho-D-ribosylaminoformimino)-1-(5-phosphoribosyl)-imidazole-4-carboxamide <=> N-(5'-Phospho-D-1'-ribulosylformimino)-5-amino-1-(5''-phospho-D-ribosyl)-4-imidazolecarboxamide (R04640, EC 5.3.1.16). Catalysed by phosphoribosylformimino-5-aminoimidazole carboxamide ribotide isomerase: hisA (CH64_63).
(5) N-(5'-Phospho-D-1'-ribulosylformimino)-5-amino-1-(5''-phospho-D-ribosyl)-4-imidazolecarboxamide <=> D-erythro-1-(Imidazol-4-yl)glycerol 3-phosphate. N-(5'-Phospho-D-1'-ribulosylformimino)-5-amino-1-(5''-phospho-D-ribosyl)-4-imidazolecarboxamide + L-Glutamine <=> D-erythro-1-(Imidazol-4-yl)glycerol 3-phosphate + 1-(5'-Phosphoribosyl)-5-amino-4-imidazolecarboxamide + L-Glutamate (R04558, EC 4.3.2.10). Catalysed by imidazole glycerol-phosphate synthase subunit HisF: hisF (CH64_62); imidazole glycerol-phosphate synthase subunit HisH: hisH (CH64_64).
(6) D-erythro-1-(Imidazol-4-yl)glycerol 3-phosphate <=> 3-(Imidazol-4-yl)-2-oxopropyl phosphate. D-erythro-1-(Imidazol-4-yl)glycerol 3-phosphate <=> 3-(Imidazol-4-yl)-2-oxopropyl phosphate + H2O (R03457, EC 4.2.1.19). Catalysed by imidazoleglycerol-phosphate dehydratase / histidinol-phosphatase: hisB (CH64_65).
(7) 3-(Imidazol-4-yl)-2-oxopropyl phosphate <=> L-Histidinol phosphate. L-Histidinol phosphate + 2-Oxoglutarate <=> 3-(Imidazol-4-yl)-2-oxopropyl phosphate + L-Glutamate (R03243, EC 2.6.1.9). Catalysed by histidinol-phosphate aminotransferase: hisC (CH64_66).
(8) L-Histidinol phosphate <=> L-Histidinol. L-Histidinol phosphate + H2O <=> L-Histidinol + Orthophosphate (R03013, EC 3.1.3.15). Catalysed by imidazoleglycerol-phosphate dehydratase / histidinol-phosphatase: hisB; histidinol-phosphatase (PHP family): CH64_2091; histidinol-phosphatase: CH64_1111.
(9) L-Histidinol <=> L-Histidinal. L-Histidinol + NAD+ <=> L-Histidinal + NADH + H+ (R03012, EC 1.1.1.23). Catalysed by histidinol dehydrogenase: hisD (CH64_67).
(10) L-Histidinal <=> L-Histidine. L-Histidinal + H2O + NAD+ <=> L-Histidine + NADH + H+ (R01163, EC 1.1.1.23). Catalysed by histidinol dehydrogenase: hisD.

KDO2-lipid A biosynthesis, Raetz pathway, LpxL-LpxM type (module M00060, complete in this genome):
(1) UDP-N-acetyl-alpha-D-glucosamine <=> UDP-3-O-(3-hydroxytetradecanoyl)-N-acetylglucosamine. (3R)-3-Hydroxytetradecanoyl-[acyl-carrier protein] + UDP-N-acetyl-alpha-D-glucosamine <=> Acyl-carrier protein + UDP-3-O-(3-hydroxytetradecanoyl)-N-acetylglucosamine (R04567, EC 2.3.1.129). Catalysed by UDP-N-acetylglucosamine acyltransferase: lpxA (CH64_1661), lpxA (CH64_434).
(2) UDP-3-O-(3-hydroxytetradecanoyl)-N-acetylglucosamine <=> UDP-3-O-(3-hydroxytetradecanoyl)-D-glucosamine. UDP-3-O-(3-hydroxytetradecanoyl)-N-acetylglucosamine + H2O <=> UDP-3-O-(3-hydroxytetradecanoyl)-D-glucosamine + Acetate (R04587, EC 3.5.1.108). Catalysed by UDP-3-O-[3-hydroxymyristoyl] N-acetylglucosamine deacetylase: lpxC (CH64_3295).
(3) UDP-3-O-(3-hydroxytetradecanoyl)-D-glucosamine <=> UDP-2,3-bis(3-hydroxytetradecanoyl)glucosamine. UDP-3-O-(3-hydroxytetradecanoyl)-D-glucosamine + (3R)-3-Hydroxytetradecanoyl-[acyl-carrier protein] <=> UDP-2,3-bis(3-hydroxytetradecanoyl)glucosamine + Acyl-carrier protein (R04550, EC 2.3.1.191). Catalysed by UDP-3-O-[3-hydroxymyristoyl] glucosamine N-acyltransferase: lpxD (CH64_1663).
(4) UDP-2,3-bis(3-hydroxytetradecanoyl)glucosamine <=> Lipid X. UDP-2,3-bis(3-hydroxytetradecanoyl)glucosamine + H2O <=> UMP + Lipid X (R04549, EC 3.6.1.54). Catalysed by UDP-2,3-diacylglucosamine hydrolase: lpxH (CH64_3645).
(5) UDP-2,3-bis(3-hydroxytetradecanoyl)glucosamine + Lipid X <=> Lipid A disaccharide. UDP-2,3-bis(3-hydroxytetradecanoyl)glucosamine + Lipid X <=> UDP + Lipid A disaccharide (R04606, EC 2.4.1.182). Catalysed by lipid-A-disaccharide synthase: lpxB (CH64_1660).
(6) Lipid A disaccharide <=> 2,3,2'3'-Tetrakis(3-hydroxytetradecanoyl)-D-glucosaminyl-1,6-beta-D-glucosamine 1,4'-bisphosphate. ATP + Lipid A disaccharide <=> ADP + 2,3,2'3'-Tetrakis(3-hydroxytetradecanoyl)-D-glucosaminyl-1,6-beta-D-glucosamine 1,4'-bisphosphate (R04657, EC 2.7.1.130). Catalysed by tetraacyldisaccharide 4'-kinase: lpxK (CH64_1027).
(7) 2,3,2'3'-Tetrakis(3-hydroxytetradecanoyl)-D-glucosaminyl-1,6-beta-D-glucosamine 1,4'-bisphosphate <=> 3-Deoxy-D-manno-octulosonyl-lipid IV(A). 2,3,2'3'-Tetrakis(3-hydroxytetradecanoyl)-D-glucosaminyl-1,6-beta-D-glucosamine 1,4'-bisphosphate + CMP-3-deoxy-D-manno-octulosonate <=> 3-Deoxy-D-manno-octulosonyl-lipid IV(A) + CMP (R04658, EC 2.4.99.12). Catalysed by 3-deoxy-D-manno-octulosonic-acid transferase: CH64_2656.
(8) 3-Deoxy-D-manno-octulosonyl-lipid IV(A) <=> KDO2-lipid IVA. 3-Deoxy-D-manno-octulosonyl-lipid IV(A) + CMP-3-deoxy-D-manno-octulosonate <=> KDO2-lipid IVA + CMP (R05074, EC 2.4.99.13). Catalysed by 3-deoxy-D-manno-octulosonic-acid transferase: CH64_2656.
(9) KDO2-lipid IVA <=> Lauroyl-KDO2-lipid IV(A). Dodecanoyl-[acyl-carrier protein] + KDO2-lipid IVA <=> Lauroyl-KDO2-lipid IV(A) + Acyl-carrier protein (R05146, EC 2.3.1.241). Catalysed by Kdo2-lipid IVA lauroyltransferase/acyltransferase: lpxL (CH64_956).
(10) Lauroyl-KDO2-lipid IV(A) <=> KDO2-lipid A. Tetradecanoyl-[acp] + Lauroyl-KDO2-lipid IV(A) <=> KDO2-lipid A + Acyl-carrier protein (R05075, EC 2.3.1.243). Catalysed by lauroyl-Kdo2-lipid IVA myristoyltransferase: msbB (CH64_411).

Glycolysis (Embden-Meyerhof pathway), glucose => pyruvate (module M00001, complete in this genome):
(1) alpha-D-Glucose <=> alpha-D-Glucose 6-phosphate. ATP + alpha-D-Glucose <=> ADP + alpha-D-Glucose 6-phosphate (R01786, EC 2.7.1.2). Catalysed by glucokinase: glk (CH64_1324).
(2) alpha-D-Glucose 6-phosphate <=> D-Fructose 6-phosphate. Reaction R13199 (pgi), as in step 9 of module M00004.
(3) D-Fructose 6-phosphate <=> D-Fructose 1,6-bisphosphate. ATP + D-Fructose 6-phosphate <=> ADP + D-Fructose 1,6-bisphosphate (R00756, EC 2.7.1.11). Catalysed by 6-phosphofructokinase 1: pfkA (CH64_2678).
(4) D-Fructose 1,6-bisphosphate <=> Glycerone phosphate + D-Glyceraldehyde 3-phosphate (R01068, EC 4.1.2.13). Catalysed by fructose-bisphosphate aldolase, class II: fbaA (CH64_1801).
(5) Glycerone phosphate <=> D-Glyceraldehyde 3-phosphate. D-Glyceraldehyde 3-phosphate <=> Glycerone phosphate (R01015, EC 5.3.1.1). Catalysed by triosephosphate isomerase (TIM): tpiA (CH64_2681).
(6) D-Glyceraldehyde 3-phosphate <=> 3-Phospho-D-glyceroyl phosphate. D-Glyceraldehyde 3-phosphate + Orthophosphate + NAD+ <=> 3-Phospho-D-glyceroyl phosphate + NADH + H+ (R01061, EC 1.2.1.12). Catalysed by glyceraldehyde 3-phosphate dehydrogenase (phosphorylating): gap (CH64_450).
(7) 3-Phospho-D-glyceroyl phosphate <=> 3-Phospho-D-glycerate. ATP + 3-Phospho-D-glycerate <=> ADP + 3-Phospho-D-glyceroyl phosphate (R01512, EC 2.7.2.3). Catalysed by phosphoglycerate kinase: CH64_1802.
(8) 3-Phospho-D-glycerate <=> 2-Phospho-D-glycerate. 2-Phospho-D-glycerate <=> 3-Phospho-D-glycerate (R01518, EC 5.4.2.11, 5.4.2.12). Catalysed by 2,3-bisphosphoglycerate-dependent phosphoglycerate mutase: gpmA (CH64_3810); 2,3-bisphosphoglycerate-independent phosphoglycerate mutase: gpmI (CH64_2664); 2,3-bisphosphoglycerate-dependent phosphoglycerate mutase: CH64_3219.
(9) 2-Phospho-D-glycerate <=> Phosphoenolpyruvate. 2-Phospho-D-glycerate <=> Phosphoenolpyruvate + H2O (R00658, EC 4.2.1.11). Catalysed by enolase 1/2/3: eno (CH64_3364).
(10) Phosphoenolpyruvate <=> Pyruvate. ATP + Pyruvate <=> ADP + Phosphoenolpyruvate (R00200, EC 2.7.1.40). Catalysed by pyruvate kinase: pyk (CH64_412), pyk (CH64_710).

Lysine biosynthesis, succinyl-DAP pathway, aspartate => lysine (module M00016, complete in this genome):
(1) L-Aspartate <=> 4-Phospho-L-aspartate. ATP + L-Aspartate <=> ADP + 4-Phospho-L-aspartate (R00480, EC 2.7.2.4). Catalysed by aspartate kinase: CH64_2290; bifunctional aspartokinase / homoserine dehydrogenase 1: CH64_3222; bifunctional aspartokinase / homoserine dehydrogenase 2: CH64_2701.
(2) 4-Phospho-L-aspartate <=> L-Aspartate 4-semialdehyde. L-Aspartate 4-semialdehyde + Orthophosphate + NADP+ <=> 4-Phospho-L-aspartate + NADPH + H+ (R02291, EC 1.2.1.11). Catalysed by aspartate-semialdehyde dehydrogenase: asd (CH64_2431).
(3) L-Aspartate 4-semialdehyde <=> (2S,4S)-4-Hydroxy-2,3,4,5-tetrahydrodipicolinate. L-Aspartate 4-semialdehyde + Pyruvate <=> (2S,4S)-4-Hydroxy-2,3,4,5-tetrahydrodipicolinate + H2O (R10147, EC 4.3.3.7). Catalysed by 4-hydroxy-tetrahydrodipicolinate synthase: dapA (CH64_1408).
(4) (2S,4S)-4-Hydroxy-2,3,4,5-tetrahydrodipicolinate <=> 2,3,4,5-Tetrahydrodipicolinate. 2,3,4,5-Tetrahydrodipicolinate + NAD+ + H2O <=> (2S,4S)-4-Hydroxy-2,3,4,5-tetrahydrodipicolinate + NADH + H+ (R04198, EC 1.17.1.8). Catalysed by 4-hydroxy-tetrahydrodipicolinate reductase: dapB (CH64_3241). Alternatively: 2,3,4,5-Tetrahydrodipicolinate + NADP+ + H2O <=> (2S,4S)-4-Hydroxy-2,3,4,5-tetrahydrodipicolinate + NADPH + H+ (R04199, EC 1.17.1.8). Catalysed by 4-hydroxy-tetrahydrodipicolinate reductase: dapB.
(5) 2,3,4,5-Tetrahydrodipicolinate <=> N-Succinyl-2-L-amino-6-oxoheptanedioate. Succinyl-CoA + 2,3,4,5-Tetrahydrodipicolinate + H2O <=> CoA + N-Succinyl-2-L-amino-6-oxoheptanedioate (R04365, EC 2.3.1.117). Catalysed by 2,3,4,5-tetrahydropyridine-2,6-dicarboxylate N-succinyltransferase: dapD (CH64_1676).
(6) N-Succinyl-2-L-amino-6-oxoheptanedioate <=> N-Succinyl-LL-2,6-diaminoheptanedioate. N-Succinyl-LL-2,6-diaminoheptanedioate + 2-Oxoglutarate <=> N-Succinyl-2-L-amino-6-oxoheptanedioate + L-Glutamate (R04475, EC 2.6.1.17). Catalysed by acetylornithine/N-succinyldiaminopimelate aminotransferase: astC (CH64_2373).
(7) N-Succinyl-LL-2,6-diaminoheptanedioate <=> LL-2,6-Diaminoheptanedioate. N-Succinyl-LL-2,6-diaminoheptanedioate + H2O <=> Succinate + LL-2,6-Diaminoheptanedioate (R02734, EC 3.5.1.18). Catalysed by succinyl-diaminopimelate desuccinylase: dapE (CH64_1399).
(8) LL-2,6-Diaminoheptanedioate <=> meso-2,6-Diaminoheptanedioate (R02735, EC 5.1.1.7). Catalysed by diaminopimelate epimerase: dapF (CH64_2783).
(9) meso-2,6-Diaminoheptanedioate <=> L-Lysine. meso-2,6-Diaminoheptanedioate <=> L-Lysine + CO2 (R00451, EC 4.1.1.20). Catalysed by diaminopimelate decarboxylase: lysA (CH64_1717).

Methionine biosynthesis, aspartate => homoserine => methionine (module M00017, complete in this genome):
(1) L-Aspartate <=> 4-Phospho-L-aspartate. Reaction R00480 (CH64_2290, CH64_3222, CH64_2701), as in step 1 of module M00016.
(2) 4-Phospho-L-aspartate <=> L-Aspartate 4-semialdehyde. Reaction R02291 (asd), as in step 2 of module M00016.
(3) L-Aspartate 4-semialdehyde <=> L-Homoserine. L-Homoserine + NAD+ <=> L-Aspartate 4-semialdehyde + NADH + H+ (R01773, EC 1.1.1.3). Catalysed by bifunctional aspartokinase / homoserine dehydrogenase 1: CH64_3222; bifunctional aspartokinase / homoserine dehydrogenase 2: CH64_2701. Alternatively: L-Homoserine + NADP+ <=> L-Aspartate 4-semialdehyde + NADPH + H+ (R01775, EC 1.1.1.3). Catalysed by bifunctional aspartokinase / homoserine dehydrogenase 1: CH64_3222; bifunctional aspartokinase / homoserine dehydrogenase 2: CH64_2701.
(4) L-Homoserine <=> O-Succinyl-L-homoserine. Succinyl-CoA + L-Homoserine <=> CoA + O-Succinyl-L-homoserine (R01777, EC 2.3.1.46). Catalysed by homoserine O-succinyltransferase/O-acetyltransferase: metA (CH64_2296).
(5) O-Succinyl-L-homoserine <=> L-Cystathionine. O-Succinyl-L-homoserine + L-Cysteine <=> L-Cystathionine + Succinate (R03260, EC 2.5.1.48). Catalysed by cystathionine gamma-synthase: metB (CH64_2700).
(6) From the product of step 3: L-Homoserine <=> O-Phospho-L-homoserine. ATP + L-Homoserine <=> ADP + O-Phospho-L-homoserine (R01771, EC 2.7.1.39). Catalysed by homoserine kinase: thrB (CH64_3223).
(7) O-Phospho-L-homoserine <=> L-Cystathionine. Reaction R13363. No gene is listed for this step.
(8) L-Cystathionine <=> L-Homocysteine. L-Cystathionine + H2O <=> L-Homocysteine + Ammonia + Pyruvate (R01286, EC 4.4.1.13). Catalysed by cysteine-S-conjugate beta-lyase: metC (CH64_2024); cysteine-S-conjugate beta-lyase: CH64_556.
(9) L-Homocysteine <=> L-Methionine. 5-Methyltetrahydrofolate + L-Homocysteine <=> Tetrahydrofolate + L-Methionine (R00946, EC 2.1.1.13). Catalysed by 5-methyltetrahydrofolate--homocysteine methyltransferase: metH (CH64_2291). Alternatively: 5-Methyltetrahydropteroyltri-L-glutamate + L-Homocysteine <=> Tetrahydropteroyltri-L-glutamate + L-Methionine (R04405, EC 2.1.1.14). Catalysed by 5-methyltetrahydropteroyltriglutamate--homocysteine methyltransferase: metE (CH64_2840).

Cobalamin biosynthesis, cobyrinate a,c-diamide => cobalamin (module M00122, complete in this genome):
(1) Cob(II)yrinate a,c diamide <=> Adenosyl cobyrinate a,c diamide. 2 ATP + 2 Cob(II)yrinate a,c diamide + [Reduced NADPH---hemoprotein reductase] <=> 2 Triphosphate + 2 Adenosyl cobyrinate a,c diamide + [Oxidized NADPH---hemoprotein reductase] (R12184, EC 2.5.1.17). Catalysed by cob(I)alamin adenosyltransferase: cobO (CH64_1332), cobO (CH64_506).
(2) Adenosyl cobyrinate a,c diamide <=> Adenosyl cobyrinate hexaamide. Adenosyl cobyrinate a,c diamide + 4 L-Glutamine + 4 ATP + 4 H2O <=> Adenosyl cobyrinate hexaamide + 4 L-Glutamate + 4 Orthophosphate + 4 ADP (R05225, EC 6.3.5.10). Catalysed by adenosylcobyric acid synthase: cobQ (CH64_101).
(3) Adenosyl cobyrinate hexaamide <=> Adenosyl cobinamide. ATP + Adenosyl cobyrinate hexaamide + (R)-1-Aminopropan-2-ol <=> ADP + Orthophosphate + Adenosyl cobinamide (R07302, EC 6.3.1.10). Catalysed by adenosylcobinamide-phosphate synthase: cobD (CH64_86).
(4) Adenosyl cobinamide <=> Adenosyl cobinamide phosphate. Adenosyl cobinamide + ATP <=> Adenosyl cobinamide phosphate + ADP (R05221, EC 2.7.1.156). Catalysed by adenosylcobinamide kinase / adenosylcobinamide-phosphate guanylyltransferase: cobU (CH64_102). Alternatively: Adenosyl cobinamide + GTP <=> Adenosyl cobinamide phosphate + GDP (R06558, EC 2.7.1.156). Catalysed by adenosylcobinamide kinase / adenosylcobinamide-phosphate guanylyltransferase: cobU.
- Alternative to steps 3-4: Adenosyl cobyrinate hexaamide <=> Adenosyl cobinamide phosphate. Adenosyl cobyrinate hexaamide + D-1-Aminopropan-2-ol O-phosphate + ATP <=> Adenosyl cobinamide phosphate + ADP + Orthophosphate (R06529, EC 6.3.1.10). Catalysed by adenosylcobinamide-phosphate synthase: cobD.
(5) Adenosyl cobinamide phosphate <=> Adenosine-GDP-cobinamide. Adenosyl cobinamide phosphate + GTP <=> Adenosine-GDP-cobinamide + Diphosphate (R05222, EC 2.7.7.62). Catalysed by adenosylcobinamide kinase / adenosylcobinamide-phosphate guanylyltransferase: cobU.
(6) New starting compound: Dimethylbenzimidazole <=> N1-(5-Phospho-alpha-D-ribosyl)-5,6-dimethylbenzimidazole. Nicotinate D-ribonucleotide + Dimethylbenzimidazole <=> Nicotinate + N1-(5-Phospho-alpha-D-ribosyl)-5,6-dimethylbenzimidazole + H+ (R04148, EC 2.4.2.21). Catalysed by nicotinate-nucleotide--dimethylbenzimidazole phosphoribosyltransferase: cobT (CH64_105).
(7) N1-(5-Phospho-alpha-D-ribosyl)-5,6-dimethylbenzimidazole <=> alpha-Ribazole. N1-(5-Phospho-alpha-D-ribosyl)-5,6-dimethylbenzimidazole + H2O <=> alpha-Ribazole + Orthophosphate (R04594, EC 3.1.3.73). Catalysed by alpha-ribazole phosphatase: cobC (CH64_104).
(8) Adenosine-GDP-cobinamide + alpha-Ribazole <=> Cobamide coenzyme. Cobamide coenzyme + GMP <=> Adenosine-GDP-cobinamide + alpha-Ribazole (R05223, EC 2.7.8.26). Catalysed by adenosylcobinamide-GDP ribazoletransferase: cobS (CH64_103).

Riboflavin biosynthesis, plants and bacteria, GTP => riboflavin/FMN/FAD (module M00125, complete in this genome):
(1) GTP <=> 2,5-Diamino-6-(5-phospho-D-ribosylamino)pyrimidin-4(3H)-one. GTP + 4 H2O <=> Formate + 2,5-Diamino-6-(5-phospho-D-ribosylamino)pyrimidin-4(3H)-one + 2 Orthophosphate (R00425, EC 3.5.4.25). Catalysed by GTP cyclohydrolase II: ribA (CH64_516).
(2) 2,5-Diamino-6-(5-phospho-D-ribosylamino)pyrimidin-4(3H)-one <=> 5-Amino-6-(5'-phosphoribosylamino)uracil. 2,5-Diamino-6-(5-phospho-D-ribosylamino)pyrimidin-4(3H)-one + H2O <=> 5-Amino-6-(5'-phosphoribosylamino)uracil + Ammonia (R03459, EC 3.5.4.26). Catalysed by diaminohydroxyphosphoribosylaminopyrimidine deaminase / 5-amino-6-(5-phosphoribosylamino)uracil reductase: ribD (CH64_3554).
(3) 5-Amino-6-(5'-phosphoribosylamino)uracil <=> 5-Amino-6-(5'-phospho-D-ribitylamino)uracil. 5-Amino-6-(5'-phospho-D-ribitylamino)uracil + NADP+ <=> 5-Amino-6-(5'-phosphoribosylamino)uracil + NADPH + H+ (R03458, EC 1.1.1.193). Catalysed by diaminohydroxyphosphoribosylaminopyrimidine deaminase / 5-amino-6-(5-phosphoribosylamino)uracil reductase: ribD.
(4) 5-Amino-6-(5'-phospho-D-ribitylamino)uracil <=> 5-Amino-6-(1-D-ribitylamino)uracil. 5-Amino-6-(5'-phospho-D-ribitylamino)uracil + H2O <=> 5-Amino-6-(1-D-ribitylamino)uracil + Orthophosphate (R07280, EC 3.1.3.104). Catalysed by FMN hydrolase / 5-amino-6-(5-phospho-D-ribitylamino)uracil phosphatase: CH64_298; FMN hydrolase / 5-amino-6-(5-phospho-D-ribitylamino)uracil phosphatase: CH64_2786.
(5) New starting compound: D-Ribulose 5-phosphate <=> L-3,4-Dihydroxybutan-2-one 4-phosphate. D-Ribulose 5-phosphate <=> L-3,4-Dihydroxybutan-2-one 4-phosphate + Formate (R07281, EC 4.1.99.12). Catalysed by 3,4-dihydroxy 2-butanone 4-phosphate synthase: ribB (CH64_2046).
(6) 5-Amino-6-(1-D-ribitylamino)uracil + L-3,4-Dihydroxybutan-2-one 4-phosphate <=> 6,7-Dimethyl-8-(D-ribityl)lumazine. 5-Amino-6-(1-D-ribitylamino)uracil + L-3,4-Dihydroxybutan-2-one 4-phosphate <=> 6,7-Dimethyl-8-(D-ribityl)lumazine + 2 H2O + Orthophosphate (R04457, EC 2.5.1.78). Catalysed by 6,7-dimethyl-8-ribityllumazine synthase: ribH (CH64_3555).
(7) 6,7-Dimethyl-8-(D-ribityl)lumazine <=> Riboflavin. 2 6,7-Dimethyl-8-(D-ribityl)lumazine <=> Riboflavin + 5-Amino-6-(1-D-ribitylamino)uracil (R00066, EC 2.5.1.9). Catalysed by riboflavin synthase: ribE (CH64_704).
(8) Riboflavin <=> FMN. ATP + Riboflavin <=> ADP + FMN (R00549, EC 2.7.1.26). Catalysed by riboflavin kinase / FMN adenylyltransferase: ribF (CH64_3236).
(9) FMN <=> FAD. ATP + FMN <=> Diphosphate + FAD (R00161, EC 2.7.7.2). Catalysed by riboflavin kinase / FMN adenylyltransferase: ribF.

Menaquinone biosynthesis, chorismate (+ polyprenyl-PP) => menaquinol (module M00116, complete in this genome):
(1) Chorismate <=> Isochorismate (R01717, EC 5.4.4.2). Catalysed by menaquinone-specific isochorismate synthase: menF (CH64_1178).
(2) Isochorismate <=> 2-Succinyl-5-enolpyruvyl-6-hydroxy-3-cyclohexene-1-carboxylate. Isochorismate + 2-Oxoglutarate <=> 2-Succinyl-5-enolpyruvyl-6-hydroxy-3-cyclohexene-1-carboxylate + CO2 (R08165, EC 2.2.1.9). Catalysed by 2-succinyl-5-enolpyruvyl-6-hydroxy-3-cyclohexene-1-carboxylate synthase: menD (CH64_1177).
(3) 2-Succinyl-5-enolpyruvyl-6-hydroxy-3-cyclohexene-1-carboxylate <=> (1R,6R)-6-Hydroxy-2-succinylcyclohexa-2,4-diene-1-carboxylate. 2-Succinyl-5-enolpyruvyl-6-hydroxy-3-cyclohexene-1-carboxylate <=> (1R,6R)-6-Hydroxy-2-succinylcyclohexa-2,4-diene-1-carboxylate + Pyruvate (R08166, EC 4.2.99.20). Catalysed by 2-succinyl-6-hydroxy-2,4-cyclohexadiene-1-carboxylate synthase: menH (CH64_1176).
(4) (1R,6R)-6-Hydroxy-2-succinylcyclohexa-2,4-diene-1-carboxylate <=> 2-Succinylbenzoate. 2-Succinylbenzoate + H2O <=> (1R,6R)-6-Hydroxy-2-succinylcyclohexa-2,4-diene-1-carboxylate (R04031, EC 4.2.1.113). Catalysed by o-succinylbenzoate synthase: menC (CH64_1174).
(5) 2-Succinylbenzoate <=> 2-Succinylbenzoyl-CoA. ATP + 2-Succinylbenzoate + CoA <=> AMP + Diphosphate + 2-Succinylbenzoyl-CoA (R04030, EC 6.2.1.26). Catalysed by o-succinylbenzoate---CoA ligase: menE (CH64_1173).
(6) 2-Succinylbenzoyl-CoA <=> 1,4-Dihydroxy-2-naphthoyl-CoA. 2-Succinylbenzoyl-CoA <=> 1,4-Dihydroxy-2-naphthoyl-CoA + H2O (R07263, EC 4.1.3.36). Catalysed by naphthoate synthase: menB (CH64_1175).
(7) 1,4-Dihydroxy-2-naphthoyl-CoA <=> 1,4-Dihydroxy-2-naphthoate. 1,4-Dihydroxy-2-naphthoyl-CoA + H2O <=> 1,4-Dihydroxy-2-naphthoate + CoA (R07262, EC 3.1.2.28). Catalysed by 1,4-dihydroxy-2-naphthoyl-CoA hydrolase: CH64_719.
(8) 1,4-Dihydroxy-2-naphthoate + all-trans-Polyprenyl diphosphate <=> Demethylmenaquinol. all-trans-Polyprenyl diphosphate + 1,4-Dihydroxy-2-naphthoate <=> Demethylmenaquinol + Diphosphate + CO2 (R10757, EC 2.5.1.74). Catalysed by 1,4-dihydroxy-2-naphthoate polyprenyltransferase: menA (CH64_2691).
(9) Demethylmenaquinol <=> Menaquinol. Demethylmenaquinol + S-Adenosyl-L-methionine <=> Menaquinol + S-Adenosyl-L-homocysteine (R09736, EC 2.1.1.163). Catalysed by demethylmenaquinone methyltransferase / 2-methoxy-6-polyprenyl-1,4-benzoquinol methylase: ubiE (CH64_2847).

Ubiquinone biosynthesis, prokaryotes, chorismate (+ polyprenyl-PP) => ubiquinol (module M00117, complete in this genome):
(1) Chorismate <=> 4-Hydroxybenzoate. 4-Hydroxybenzoate + Pyruvate <=> Chorismate (R01302, EC 4.1.3.40). Catalysed by chorismate lyase: CH64_2279.
(2) 4-Hydroxybenzoate + all-trans-Polyprenyl diphosphate <=> 4-Hydroxy-3-polyprenylbenzoate. all-trans-Polyprenyl diphosphate + 4-Hydroxybenzoate <=> 4-Hydroxy-3-polyprenylbenzoate + Diphosphate (R05000, EC 2.5.1.39). Catalysed by 4-hydroxybenzoate polyprenyltransferase: ubiA (CH64_2278).
(3) 4-Hydroxy-3-polyprenylbenzoate <=> 2-Polyprenylphenol. 2-Polyprenylphenol + CO2 <=> 4-Hydroxy-3-polyprenylbenzoate (R04985, EC 4.1.1.98). Catalysed by 4-hydroxy-3-polyprenylbenzoate decarboxylase: CH64_2856; flavin prenyltransferase: CH64_1226.
(4) 2-Polyprenylphenol <=> 2-Polyprenyl-6-hydroxyphenol. 2-Polyprenylphenol + NADPH + H+ + Oxygen <=> 2-Polyprenyl-6-hydroxyphenol + NADP+ + H2O (R08768, EC 1.14.13.240). Catalysed by 2-polyprenylphenol 6-hydroxylase: CH64_1788.
(5) 2-Polyprenyl-6-hydroxyphenol <=> 2-Polyprenyl-6-methoxyphenol. 2-Polyprenyl-6-hydroxyphenol + S-Adenosyl-L-methionine <=> 2-Polyprenyl-6-methoxyphenol + S-Adenosyl-L-homocysteine (R08769, EC 2.1.1.222). Catalysed by 2-polyprenyl-6-hydroxyphenyl methylase / 3-demethylubiquinone-9 3-methyltransferase: ubiG (CH64_1164).
(6) 2-Polyprenyl-6-methoxyphenol <=> 2-Methoxy-6-all-trans-polyprenyl-1,4-benzoquinol. 2-Polyprenyl-6-methoxyphenol + Oxygen <=> 2-Methoxy-6-all-trans-polyprenyl-1,4-benzoquinol + H2O (R12658, EC 1.14.13.-). Catalysed by 2-octaprenyl-6-methoxyphenol hydroxylase: ubiH (CH64_1789).
(7) 2-Methoxy-6-all-trans-polyprenyl-1,4-benzoquinol <=> 5-Methoxy-2-methyl-3-(all-trans-polyprenyl)benzene-1,4-diol. S-Adenosyl-L-methionine + 2-Methoxy-6-all-trans-polyprenyl-1,4-benzoquinol <=> S-Adenosyl-L-homocysteine + 5-Methoxy-2-methyl-3-(all-trans-polyprenyl)benzene-1,4-diol (R09737, EC 2.1.1.201). Catalysed by demethylmenaquinone methyltransferase / 2-methoxy-6-polyprenyl-1,4-benzoquinol methylase: ubiE.
(8) 5-Methoxy-2-methyl-3-(all-trans-polyprenyl)benzene-1,4-diol <=> 3-Demethylubiquinol. 5-Methoxy-2-methyl-3-(all-trans-polyprenyl)benzene-1,4-diol + Reduced acceptor + Oxygen <=> 3-Demethylubiquinol + Acceptor + H2O (R12067, EC 1.14.99.60). Catalysed by 3-demethoxyubiquinol 3-hydroxylase: ubiF (CH64_3735).
(9) 3-Demethylubiquinol <=> Ubiquinol. S-Adenosyl-L-methionine + 3-Demethylubiquinol <=> S-Adenosyl-L-homocysteine + Ubiquinol (R12657, EC 2.1.1.64). Catalysed by 2-polyprenyl-6-hydroxyphenyl methylase / 3-demethylubiquinone-9 3-methyltransferase: ubiG.

Thiamine biosynthesis, prokaryotes, AIR (+ DXP/tyrosine) => TMP/TPP (module M00127, complete in this genome):
(1) Sulfur-carrier protein <=> Adenylyl-[sulfur-carrier protein]. Sulfur-carrier protein + ATP <=> Adenylyl-[sulfur-carrier protein] + Diphosphate (R07459, EC 2.7.7.73). Catalysed by sulfur carrier protein ThiS adenylyltransferase: CH64_2889.
(2) Adenylyl-[sulfur-carrier protein] <=> Thiocarboxy-[sulfur-carrier protein]. [Enzyme]-S-sulfanylcysteine + Adenylyl-[sulfur-carrier protein] + Reduced acceptor <=> AMP + Thiocarboxy-[sulfur-carrier protein] + [Enzyme]-cysteine + Acceptor (R07461, EC 2.8.1.4). Catalysed by tRNA uracil 4-sulfurtransferase: thiI (CH64_3562).
(3) New starting compound: L-Tyrosine <=> Iminoglycine. L-Tyrosine + S-Adenosyl-L-methionine + Reduced acceptor <=> Iminoglycine + 4-Cresol + 5'-Deoxyadenosine + L-Methionine + Acceptor (R10246, EC 4.1.99.19). Catalysed by 2-iminoacetate synthase: thiH (CH64_2886).
(4) 1-Deoxy-D-xylulose 5-phosphate + Iminoglycine + Thiocarboxy-[sulfur-carrier protein] <=> 2-[(2R,5Z)-2-Carboxy-4-methylthiazol-5(2H)-ylidene]ethyl phosphate. 1-Deoxy-D-xylulose 5-phosphate + Iminoglycine + Thiocarboxy-[sulfur-carrier protein] <=> 2-[(2R,5Z)-2-Carboxy-4-methylthiazol-5(2H)-ylidene]ethyl phosphate + Sulfur-carrier protein + 2 H2O (R10247, EC 2.8.1.10). Catalysed by thiazole synthase: CH64_2887.
